299767.18 (emmamglass/ProbioticsAndWomensHealth): Nitrotoluene degradation
Organism: Enterobacter ludwigii
4 reactions and 6 genes.
The model file names no subsystems; reactions are grouped by the subsystem or pathway that their identifiers have in BiGG, VMH, KEGG or MetaCyc, so a group may be only a fragment of its pathway.
The model names genes by KEGG entries, such as elg:BH714_06640. These are probably homologs, not this organism's own genes.

1. rxn07804 (rxn07804_c), EC 1.-.-.-
   Trinitrotoluene + 2 NADPH + 2 H+ ⇌ 4-Hydroxylamino-2,6-dinitrotoluene + H2O + 2 NADP  (cytosol)
   Genes: elg:BH714_06640 or elg:BH714_05840 or elg:BH714_03180 or elg:BH714_01370

2. rxn07807 (rxn07807_c), EC 1.-.-.-
   2 NADH + 2 H+ + Trinitrotoluene ⇌ H2O + 2 NAD + 4-Hydroxylamino-2,6-dinitrotoluene  (cytosol)
   Genes: elg:BH714_06640 or elg:BH714_05840 or elg:BH714_03180 or elg:BH714_01370

3. rxn07832 (rxn07832_c), EC 1.-.-.-
   2 NADH + 2 H+ + Trinitrotoluene ⇌ 2-Hydroxylamino-4,6-dinitrotoluene + H2O + 2 NAD  (cytosol)
   Genes: elg:BH714_06640 or elg:BH714_05840 or elg:BH714_03180 or elg:BH714_01370

4. acetyl-CoA:2,4-diamino-6-nitrotoluene N-acetyltransferase (rxn07826_c), EC 2.3.1.5
   2,4-Diamino-6-nitrotoluene + Acetyl-CoA → 4-Acetamido-2-amino-6-nitrotoluene + CoA  (cytosol)
   Genes: mfj:MFLOJ_40720 or mthd:A3224_07940